Sulfur metabolism - Gluconacetobacter diazotrophicus PA1 5 (JGI)
KEGG pathway gdj00920
Organism: Gluconacetobacter diazotrophicus PA1 5 (JGI) (Prokaryotes > Bacteria > Alphaproteobacteria > Gluconacetobacter)
The steps and any description are KEGG's general ones. This genome's genes are matched to them by orthology.
Class: Metabolism > Energy metabolism

Sulfur is an essential element for life and the metabolism of organic sulfur compounds plays an important role in the global sulfur cycle. Sulfur occurs in various oxidation states ranging from +6 in sulfate to -2 in sulfide (H2S). Sulfate reduction can occur in both an energy consuming assimilatory pathway and an energy producing dissimilatory pathway. The assimilatory pathway, which is found in a wide range of organisms, produces reduced sulfur compounds for the biosynthesis of S-containing amino acids and does not lead to direct excretion of sulfide. In the dissimilatory pathway, which is restricted to obligatory anaerobic bacterial and archaeal lineages, sulfate (or sulfur) is the terminal electron acceptor of the respiratory chain producing large quantities of inorganic sulfide. Both pathways start from the activation of sulfate by reaction with ATP to form adenylyl sulfate (APS). In the assimilatory pathway APS is converted to 3'-phosphoadenylyl sulfate (PAPS) and then reduced to sulfite, and sulfite is further reduced to sulfide by the assimilatory sulfite reductase. In the dissimilatory pathway APS is directly reduced to sulfite, and sulfite is further reduced to sulfide by the dissimilatory sulfite reductase. The capacity for oxidation of sulfur is quite widespread among bacteria and archaea, comprising phototrophs and chemolithoautotrophs. The SOX (sulfur-oxidation) system is a well-known sulfur oxidation pathway and is found in both photosynthetic and non-photosynthetic sulfur-oxidizing bacteria. Green sulfur bacteria and purple sulfur bacteria carry out anoxygenic photosynthesis with reduced sulfur compounds such as sulfide and elemental sulfur, as well as thiosulfate (in some species with the SOX system), as the electron donor for photoautotrophic growth. In some chemolithoautotrophic sulfur oxidizers (such as Thiobacillus denitrificans), it has been suggested that dissimilatory sulfur reduction enzymes operate in the reverse direction, forming a sulfur oxidation pathway from sulfite to APS and then to sulfate.

## Cysteine biosynthesis, serine => cysteine (module M00021, complete in this genome)
1. L-Serine => O-Acetyl-L-serine. L-Serine + Acetyl-CoA <=> O-Acetyl-L-serine + CoA (R00586, EC 2.3.1.30). Catalysed by serine O-acetyltransferase: Gdia_0595, Gdia_0860.
2. O-Acetyl-L-serine + Hydrogen sulfide => L-Cysteine. O-Acetyl-L-serine + Hydrogen sulfide <=> L-Cysteine + Acetate (R00897, EC 2.5.1.47). Catalysed by cysteine synthase: Gdia_1275, Gdia_2177.

## Assimilatory sulfate reduction, sulfate => H2S (module M00176, partly present)
1. Sulfate <=> Adenylyl sulfate. ATP + Sulfate <=> Diphosphate + Adenylyl sulfate (R00529, EC 2.7.7.4). Catalysed by bifunctional enzyme CysN/CysC: Gdia_3126; sulfate adenylyltransferase subunit 2: Gdia_3127.
2. Adenylyl sulfate => 3'-Phosphoadenylyl sulfate. ATP + Adenylyl sulfate <=> ADP + 3'-Phosphoadenylyl sulfate (R00509, EC 2.7.1.25). Catalysed by bifunctional enzyme CysN/CysC: Gdia_3126.
3. 3'-Phosphoadenylyl sulfate => Sulfite. Thioredoxin + 3'-Phosphoadenylyl sulfate <=> Thioredoxin disulfide + Sulfite + Adenosine 3',5'-bisphosphate (R02021, EC 1.8.4.8). Catalysed by phosphoadenosine phosphosulfate reductase: Gdia_3128.
4. Sulfite <=> Hydrogen sulfide. Hydrogen sulfide + 3 NADP+ + 3 H2O <=> Sulfite + 3 NADPH + 3 H+ (R00858, EC 1.8.1.2). Catalysed by sulfite reductase (NADPH) hemoprotein beta-component: Gdia_3124.

## Further reactions
  3'-Phosphoadenylyl sulfate => Adenylyl sulfate. 3'-Phosphoadenylyl sulfate + H2O <=> Adenylyl sulfate + Orthophosphate (R00508, EC 3.1.3.7). Catalysed by 3'(2'), 5'-bisphosphate nucleotidase: Gdia_3050.
  O-Succinyl-L-homoserine + Hydrogen sulfide => Succinate + L-Homocysteine. O-Succinyl-L-homoserine + Hydrogen sulfide <=> L-Homocysteine + Succinate (R01288, EC 2.5.1.-). Catalysed by O-succinylhomoserine sulfhydrylase: Gdia_1236.
  Hydrogen sulfide => Polysulfide. n Hydrogen sulfide + n Quinone <=> Polysulfide + n Hydroquinone (R10152, EC 1.8.5.4). Catalysed by sulfide:quinone oxidoreductase: Gdia_1860.
  Thiosulfate => Sulfite. Thiosulfate + Cyanide ion <=> Sulfite + Thiocyanate (R01931, EC 2.8.1.1). Catalysed by thiosulfate/3-mercaptopyruvate sulfurtransferase: Gdia_0193.
  L-Homoserine => O-Succinyl-L-homoserine. Succinyl-CoA + L-Homoserine <=> CoA + O-Succinyl-L-homoserine (R01777, EC 2.3.1.46). Catalysed by homoserine O-acetyltransferase/O-succinyltransferase: Gdia_3134.

## Other genes on the map
  Gdia_1450: sulfate ABC transporter, periplasmic sulfate-binding protein [K23163]
  Gdia_1449: sulfate ABC transporter, inner membrane subunit CysT [K02046]
  Gdia_1448: sulfate ABC transporter, inner membrane subunit [K02047]
  Gdia_1447: ABC transporter related [K02045; EC 7.3.2.3]
  Gdia_0857: putative nitrate transport protein NrtA [K15553]
  Gdia_0858: binding-protein-dependent transport systems inner membrane component [K15554]
  Gdia_0859: ABC transporter related [K15555; EC 7.6.2.14]

## Modules complete in this genome
  Cysteine biosynthesis, serine => cysteine (M00021)
